One subsystem of annotated_iML1515_irreversible_V0_AlterDfv2 (MauxFear/MAFBA), a genome-scale metabolic model of Escherichia coli str. K-12 substr. MG1655: 11 reactions and 10 genes.

1. Glycolaldehyde dehydrogenase, EC 1.2.1.21
   Nicotinamide adenine dinucleotide + H2O + Glycolaldehyde => 2 H+ + Glycolate + Nicotinamide adenine dinucleotide - reduced  (cytosol)
   Genes: aldA

2. Formyltetrahydrofolate deformylase, EC 3.5.1.10
   10-Formyltetrahydrofolate + H2O => H+ + 5,6,7,8-Tetrahydrofolate + Formate  (cytosol)
   Genes: purU

3. Formate-tetrahydrofolate ligase, EC 6.3.4.3
   ATP + 5,6,7,8-Tetrahydrofolate + Formate => 10-Formyltetrahydrofolate + ADP + Phosphate  (cytosol)

4. Methenyltetrahydrofolate cyclohydrolase, EC 3.5.4.9
   H+ + 10-Formyltetrahydrofolate => H2O + 5,10-Methenyltetrahydrofolate  (cytosol)
   Genes: folD

5. Methenyltetrahydrofolate cyclohydrolase, EC 3.5.4.9
   H2O + 5,10-Methenyltetrahydrofolate => H+ + 10-Formyltetrahydrofolate  (cytosol)
   Genes: folD

6. Tetrahydrofolate aminomethyltransferase, EC 2.1.2.1
   H2O + 5,10-Methenyltetrahydrofolate => H+ + 5-Formyltetrahydrofolate  (cytosol)
   Genes: glyA

7. Aminomethyltransferase, EC 6.3.3.2
   H+ + 5-Formyltetrahydrofolate => H2O + 5,10-Methenyltetrahydrofolate  (cytosol)
   Genes: fau

8. Methylenetetrahydrofolate dehydrogenase (NADP), EC 1.5.1.5
   5,10-Methenyltetrahydrofolate + Nicotinamide adenine dinucleotide phosphate - reduced => Nicotinamide adenine dinucleotide phosphate + 5,10-Methylenetetrahydrofolate  (cytosol)
   Genes: folD

9. 5,10-methylenetetrahydrofolate reductase (NADH), EC 1.5.1.20
   2 H+ + 5,10-Methylenetetrahydrofolate + Nicotinamide adenine dinucleotide - reduced => Nicotinamide adenine dinucleotide + 5-Methyltetrahydrofolate  (cytosol)
   Genes: metF

10. Methylenetetrahydrofolate dehydrogenase (NADP), EC 1.5.1.5
   Nicotinamide adenine dinucleotide phosphate + 5,10-Methylenetetrahydrofolate => 5,10-Methenyltetrahydrofolate + Nicotinamide adenine dinucleotide phosphate - reduced  (cytosol)
   Genes: folD

11. Glycine Cleavage System, EC 1.8.1.4
   Nicotinamide adenine dinucleotide + 5,6,7,8-Tetrahydrofolate + Glycine => Ammonium + 5,10-Methylenetetrahydrofolate + Nicotinamide adenine dinucleotide - reduced + CO2  (cytosol)
   Genes: gcvH and gcvP and lpd and gcvT

Subsystem: Folate Metabolism